mbry_add_from_modelseed_4 (xinlia/BuildGEM): Carotenoid biosynthesis
Organism: Methylocystis bryophila
10 reactions.
The model file names no subsystems; reactions are grouped by the subsystem or pathway that their identifiers have in BiGG, VMH, KEGG or MetaCyc, so a group may be only a fragment of its pathway.

reaction | equation | compartment | EC | gene rule | PMID
demethylspheroidene O-methyltransferase | Chloroxanthin → Methoxyneurosporene | cytosol | 2.1.1.-, 2.1.1.210 | - | -
UDP-glucose:zeaxanthin beta-D-glucosyltransferase | Zeaxanthin + 2 UDP-glucose → Zeaxanthin diglucoside + 2 UDP | cytosol | 2.4.1.276 | - | -
S-adenosyl-L-methionine:demethylspheroidene O-methyltransferase | Demethylspheroidene + S-Adenosyl-L-methionine → Spheroidene + S-Adenosyl-homocysteine + H+ | cytosol | 2.1.1.210 | - | -
S-adenosyl-L-methionine:demethylspheroidene O-methyltransferase | Hydroxyspirilloxanthin + S-Adenosyl-L-methionine → Spirilloxanthin + S-Adenosyl-homocysteine + H+ | cytosol | 2.1.1.-, 2.1.1.210 | - | -
S-adenosyl-L-methionine:demethylspheroidene O-methyltransferase | 3',4'-Dihydrorhodovibrin + S-Adenosyl-L-methionine → 3,4,3',4'-Tetrahydrospirilloxanthin + S-Adenosyl-homocysteine + H+ | cytosol | 2.1.1.210 | - | -
S-adenosyl-L-methionine:demethylspheroidene O-methyltransferase | Rhodopin + S-Adenosyl-L-methionine → 3,4-Dihydroanhydrorhodovibrin + S-Adenosyl-homocysteine + H+ | cytosol | 2.1.1.210 | - | -
S-adenosyl-L-methionine:demethylspheroidene O-methyltransferase | 3,4-Dehydrorhodopin + S-Adenosyl-L-methionine → Anhydrorhodovibrin + S-Adenosyl-homocysteine + H+ | cytosol | 2.1.1.-, 2.1.1.210 | - | -
Geranylgeranyl-diphosphate:geranylgeranyl-diphosphate geranylgeranyltransferase | 2 Geranylgeranyl diphosphate → PPi + H+ + Prephytoene diphosphate | cytosol | 2.5.1.32, 2.5.1.99 | - | -
prephytoene diphosphate:geranylgeranyl-diphosphate geranylgeranyltransferase | Prephytoene diphosphate → 15-cis-Phytoene + PPi + H+ | cytosol | 2.5.1.32 | - | -
prephytoene diphosphate:geranylgeranyl-diphosphate geranylgeranyltransferase | Prephytoene diphosphate → Phytoene + PPi + H+ | cytosol | 2.5.1.32 | - | -